One subsystem of Path2Models BMID000000141666, a genome-scale metabolic model of Acetobacter pasteurianus IFO 3283-01-42C: 27 reactions and 54 genes.
The model assigns no subsystems; reactions are grouped by the KEGG pathway of their KEGG reaction, so a group may be only a fragment of its pathway. Arrows are two-way because the pipeline did not curate directions.

- (6S)-5,6,7,8-tetrahydrofolate + N-formylmethionyl-tRNA(fMet) <-> 10-formyltetrahydrofolate(2-) + Met-tRNA(Met) in the intracellular. 10-Formyltetrahydrofolate:L-methionyl-tRNA N-formyltransferase (EC 2.1.2.9), encoded by APA42C_06730.
- H(+) + diphosphate(3-) + AMP + Met-tRNA(Met) <-> ATP + L-methionine zwitterion + tRNA(Met) in the intracellular. L-Methionine:tRNAMet ligase (AMP-forming) (EC 6.1.1.10), encoded by APA42C_11470 or MetaCyc_GI0T_1149_MONOMER.
- H(+) + ATP + L-cysteine zwitterion + tRNA(Cys) <-> diphosphate(3-) + AMP + L-cysteinyl-tRNA(Cys) in the intracellular. L-Cysteine:tRNA(Cys) ligase (AMP-forming) (EC 6.1.1.16), encoded by APA42C_26050 or MetaCyc_GI0T_2610_MONOMER.
- ATP + L-glutamate + tRNA(Glu) <-> diphosphate(3-) + AMP + L-glutamyl-tRNA(Glu) in the intracellular. L-glutamate:tRNA(Glu) ligase (AMP-forming) (EC 6.1.1.17, 6.1.1.24), encoded by APA42C_07620 or APA42C_19180 or MetaCyc_GI0T_762_MONOMER or MetaCyc_GI0T_1920_MONOMER or MetaCyc_GI0T_1957_MONOMER.
- H2O + ATP + L-glutamine zwitterion + L-glutamyl-tRNA(Glu) <-> 2 H(+) + ADP + L-glutamate + Gln-tRNA(Gln) + phosphate in the intracellular. Glu-tRNA(Gln):L-glutamine amido-ligase(ADP-forming) (EC 6.3.5.7), encoded by APA42C_12870 or APA42C_20770 or APA42C_25360 or APA42C_25370 or APA42C_25380 or MetaCyc_GI0T_2541_MONOMER or MetaCyc_GI0T_2543_MONOMER.
- H(+) + diphosphate(3-) + AMP + Gln-tRNA(Gln) <-> ATP + L-glutamine zwitterion + tRNA(Gln) in the intracellular. L-Glutamine:tRNA(Gln) ligase (AMP-forming) (EC 6.1.1.18), no gene assigned.
- H2O + ATP + L-glutamine zwitterion + L-aspartyl-tRNA(Asn) <-> 2 H(+) + ADP + L-glutamate + Asn-tRNA(Asn) + phosphate in the intracellular. Asp-tRNA(Asn):L-glutamine amido-ligase (ADP-forming) (EC 6.3.5.6), encoded by APA42C_12870 or APA42C_20770 or APA42C_25360 or APA42C_25370 or APA42C_25380 or MetaCyc_GI0T_2541_MONOMER.
- H(+) + diphosphate(3-) + AMP + Asn-tRNA(Asn) <-> L-asparagine zwitterion + ATP + tRNA(Asn) in the intracellular. L-Asparagine:tRNA(Asn) ligase (AMP-forming) (EC 6.1.1.22), no gene assigned.
- ATP + L-aspartate(1-) + tRNA(Asn) <-> diphosphate(3-) + AMP + L-aspartyl-tRNA(Asn) in the intracellular. L-Aspartate:tRNAAsp ligase (AMP-forming) (EC 6.1.1.-, 6.1.1.23), no gene assigned.
- ATP + L-aspartate(1-) + tRNA(Asp) <-> diphosphate(3-) + AMP + L-aspartyl-tRNA(Asn) in the intracellular. L-Aspartate:tRNA(Asp) ligase (AMP-forming) (EC 6.1.1.12, 6.1.1.23), encoded by APA42C_03690 or MetaCyc_GI0T_369_MONOMER.
- H(+) + diphosphate(3-) + AMP + L-isoleucyl-tRNA(Ile) <-> L-isoleucine zwitterion + ATP + tRNA(Ile) in the intracellular. L-Isoleucine:tRNA(Ile) ligase (AMP-forming) (EC 6.1.1.5), encoded by APA42C_07380 or MetaCyc_GI0T_738_MONOMER.
- H(+) + diphosphate(3-) + AMP + L-histidyl-tRNA(His) <-> L-histidine zwitterion + ATP + tRNA(His) in the intracellular. L-Histidine:tRNA(His) ligase (AMP-forming) (EC 6.1.1.21), encoded by APA42C_11310 or MetaCyc_GI0T_315_MONOMER or MetaCyc_GI0T_1133_MONOMER.
- H(+) + diphosphate(3-) + AMP + L-phenylalanyl-tRNA(Phe) <-> ATP + tRNA(Phe) + L-phenylalanine in the intracellular. L-Phenylalanine:tRNA(Ala) ligase (AMP-forming) (EC 6.1.1.20), encoded by APA42C_10320 or APA42C_10330 or MetaCyc_GI0T_1034_MONOMER or MetaCyc_GI0T_1035_MONOMER.
- 2 H(+) + diphosphate(3-) + AMP + Arg-tRNA(Arg) <-> ATP + L-argininium(1+) + tRNA(Arg) in the intracellular. L-Arginine:tRNA(Arg) ligase (AMP-forming) (EC 6.1.1.19), encoded by APA42C_21180 or MetaCyc_GI0T_2120_MONOMER.
- H(+) + diphosphate(3-) + AMP + glycyl-tRNA(Gly) <-> glycine + ATP + tRNA(Gly) in the intracellular. glycine:tRNA(Gly) ligase (AMP-forming) (EC 6.1.1.14), encoded by APA42C_03000 or APA42C_03010 or MetaCyc_GI0T_300_MONOMER or MetaCyc_GI0T_301_MONOMER.
- H(+) + diphosphate(3-) + AMP + L-seryl-tRNA(Ser) <-> ATP + L-serine + tRNA(Ser) in the intracellular. L-Serine:tRNA(Ser) ligase (AMP-forming) (EC 6.1.1.11), encoded by APA42C_21120 or MetaCyc_GI0T_2114_MONOMER.
- H(+) + ATP + L-serine + tRNA(Sec) <-> diphosphate(3-) + AMP + L-seryl-tRNA(Sec) in the intracellular. L-serine:tRNASec ligase (AMP-forming) (EC 6.1.1.11), encoded by APA42C_21120 or MetaCyc_GI0T_2114_MONOMER.
- H(+) + diphosphate(3-) + AMP + L-valyl-tRNA(Val) <-> L-valine zwitterion + ATP + tRNA(Val) in the intracellular. L-Valine:tRNAVal ligase (AMP-forming) (EC 6.1.1.9), encoded by APA42C_12410 or MetaCyc_GI0T_1243_MONOMER.
- H(+) + diphosphate(3-) + AMP + Ala-tRNA(Ala) <-> ATP + L-alanine zwitterion + tRNA(Ala) in the intracellular. L-Alanine:tRNA(Ala) ligase (AMP-forming) (EC 6.1.1.7), encoded by APA42C_07840 or MetaCyc_GI0T_784_MONOMER.
- H(+) + ATP + L-lysinium(1+) + MNXM95609 <-> diphosphate(3-) + AMP + L-lysyl-tRNA(Lys) in the intracellular. L-Lysine:tRNALys ligase (AMP-forming) (EC 6.1.1.6), encoded by APA42C_02750 or APA42C_07920 or MetaCyc_GI0T_275_MONOMER or MetaCyc_GI0T_792_MONOMER.
- H(+) + diphosphate(3-) + AMP + Leu-tRNA(Leu) <-> L-leucine zwitterion + ATP + tRNA(Leu) in the intracellular. L-Leucine:tRNA(Leu) ligase (AMP-forming) (EC 6.1.1.4), encoded by APA42C_25480 or MetaCyc_GI0T_2553_MONOMER.
- H(+) + diphosphate(3-) + AMP + L-threonyl-tRNA(Thr) <-> L-threonine zwitterion + ATP + tRNA(Thr) in the intracellular. L-Threonine:tRNA(Thr) ligase (AMP-forming) (EC 6.1.1.3), encoded by APA42C_19680 or MetaCyc_GI0T_1970_MONOMER.
- H(+) + diphosphate(3-) + AMP + L-tryptophyl-tRNA(Trp) <-> ATP + tRNA(Trp) + L-tryptophan zwitterion in the intracellular. L-Tryptophan -tRNA(Trp) ligase (AMP-forming) (EC 6.1.1.2), encoded by APA42C_15010 or MetaCyc_GI0T_1503_MONOMER.
- H(+) + diphosphate(3-) + AMP + L-tyrosyl-tRNA(Tyr) <-> ATP + L-tyrosine zwitterion + tRNA(Tyr) in the intracellular. L-Tyrosine:tRNA(Tyr) ligase (AMP-forming) (EC 6.1.1.1), encoded by APA42C_25860 or MetaCyc_GI0T_2591_MONOMER.
- H(+) + diphosphate(3-) + AMP + L-prolyl-tRNA(Pro) <-> L-proline + ATP + tRNA(Pro) in the intracellular. L-proline:tRNA(Pro) ligase (AMP-forming) (EC 6.1.1.15), encoded by APA42C_16270 or MetaCyc_GI0T_1629_MONOMER.
- H(+) + ATP + tRNA(Gln) + L-glutamate <-> diphosphate(3-) + AMP + L-glutamyl-tRNA(Glu) in the intracellular. L-Glutamate:tRNA(Gln) ligase (AMP-forming) (EC 6.1.1.24), encoded by MetaCyc_GI0T_762_MONOMER.
- H(+) + phosphate + L-selenocysteinyl-tRNA(Sec) <-> selenophosphate + L-seryl-tRNA(Sec) in the intracellular. selenophosphate:L-seryl-tRNASec selenium transferase (EC 2.9.1.1), no gene assigned.

Subsystem: Aminoacyl-tRNA biosynthesis